Cardiolipin Biosynthesis CL(i-12:0/i-13:0/i-15:0/a-17:0) (SMP0051551, PW052459)

Organism: Homo sapiens
Category: Disease

Steps
1. NADH + Dihydroxyacetone phosphate + Hydrogen Ion => NAD + Glycerol 3-phosphate; catalysed by Glycerol-3-phosphate dehydrogenase [NAD(+)], cytoplasmic (GPD1)
2. Isododecanoyl-CoA + Glycerol 3-phosphate => Coenzyme A + LPA(i-12:0/0:0); catalysed by Glycerol-3-phosphate acyltransferase 1, mitochondrial (GPAM)
3. LPA(i-12:0/0:0) + Isotridecanoyl-CoA => PA(i-12:0/i-13:0) + Coenzyme A; catalysed by 1-acyl-sn-glycerol-3-phosphate acyltransferase epsilon (AGPAT5)
4. PA(i-12:0/i-13:0) + Cytidine triphosphate => Pyrophosphate + CDP-DG(i-12:0/i-13:0); catalysed by Phosphatidate cytidylyltransferase 2 (CDS2); EC 2.7.7.41
5. CDP-DG(i-12:0/i-13:0) + Glycerol 3-phosphate => Cytidine monophosphate + PGP(i-12:0/i-13:0); catalysed by CDP-diacylglycerol--glycerol-3-phosphate 3-phosphatidyltransferase, mitochondrial (PGS1); EC 2.7.8.5
6. Water + PGP(i-12:0/i-13:0) => PG(i-12:0/i-13:0) + Phosphate; catalysed by Phosphatidylglycerophosphatase and protein-tyrosine phosphatase 1 (PTPMT1)
7. CDP-DG(i-15:0/a-17:0) + PG(i-12:0/i-13:0) => Cytidine monophosphate + CL(i-12:0/i-13:0/i-15:0/a-17:0); catalysed by Cardiolipin synthase (CRLS1)

Linked pathways
Glycolysis via Dihydroxyacetone phosphate

Proteins
Phosphatidate cytidylyltransferase 2 (CDS2, O95674); Cardiolipin synthase (CRLS1, Q9UJA2); CDP-diacylglycerol--glycerol-3-phosphate 3-phosphatidyltransferase, mitochondrial (PGS1, Q32NB8); Glycerol-3-phosphate acyltransferase 1, mitochondrial (GPAM, Q9HCL2); Glycerol-3-phosphate dehydrogenase [NAD(+)], cytoplasmic (GPD1, P21695); Phosphatidylglycerophosphatase and protein-tyrosine phosphatase 1 (PTPMT1, Q8WUK0); 1-acyl-sn-glycerol-3-phosphate acyltransferase epsilon (AGPAT5, Q9NUQ2)

Metabolites
CDP-DG(i-12:0/i-13:0); CDP-DG(i-15:0/a-17:0); CL(i-12:0/i-13:0/i-15:0/a-17:0); Coenzyme A; Cytidine monophosphate; Cytidine triphosphate; Dihydroxyacetone phosphate; Glycerol 3-phosphate; Hydrogen Ion; Isododecanoyl-CoA; Isotridecanoyl-CoA; LPA(i-12:0/0:0); NAD; NADH; PA(i-12:0/i-13:0); PG(i-12:0/i-13:0); PGP(i-12:0/i-13:0); Phosphate; Pyrophosphate; Water

Summary
Cardiolipin (CL) is an important component of the inner mitochondrial membrane where it constitutes about 20% of the total lipid composition. It is essential for the optimal function of numerous enzymes that are involved in mitochondrial energy metabolism. (Wikipedia) Cardiolipin biosynthesis occurs mainly in the mitochondria, but there also exists an alternative synthesis route for CDP-diacylglycerol that takes place in the endoplasmic reticulum. This second route may supplement this pathway. All membrane-localized enzymes are coloured dark green in the image. First, dihydroxyacetone phosphate (or glycerone phosphate) from glycolysis is used by the cytosolic enzyme glycerol-3-phosphate dehydrogenase [NAD(+)] to synthesize sn-glycerol 3-phosphate. Second, the mitochondrial outer membrane enzyme glycerol-3-phosphate acyltransferase esterifies an acyl-group to the sn-1 position of sn-glycerol 3-phosphate to form 1-acyl-sn-glycerol 3-phosphate (lysophosphatidic acid or LPA). Third, the enzyme 1-acyl-sn-glycerol-3-phosphate acyltransferase converts LPA into phosphatidic acid (PA or 1,2-diacyl-sn-glycerol 3-phosphate) by esterifying an acyl-group to the sn-2 position of the glycerol backbone. PA is then transferred to the inner mitochondrial membrane to continue cardiolipin synthesis. Fourth, magnesium-dependent phosphatidate cytidylyltransferase catalyzes the conversion of PA into CDP-diacylglycerol. Fifth, CDP-diacylglycerol--glycerol-3-phosphate 3-phosphatidyltransferase synthesizes phosphatidylglycerophosphate (PGP). Sixth, phosphatidylglycerophosphatase and protein-tyrosine phosphatase dephosphorylates PGP to form phosphatidylglycerol (PG). Last, cardiolipin synthase catalyzes the synthesis of cardiolipin by transferring a phosphatidyl group from a second CDP-diacylglycerol to PG. It requires a divalent metal cation cofactor. Newly synthesized cardiolipins undergo remodeling, a process carried out by the enzyme tafazzin. A mutated tafazzin gene disrupts this post-synthetic remodeling and causes Barth syndrome (BTHS), an X-linked human disease (PMID: 16973164). BTHS patients seem to lack acyl specificity and consequently, many potential cardiolipin species can exist (PMID: 16226238).

References
PMID 16678169, PMID 21173190, PMID 22409430, PMID 18238778, PMID 16460752, PMID 24549054, PMID 7772607, PMID 14702039, PMID 17974005